Vitamin B2 metabolism in Acinetobacter baumannii Naval 83
Subsystem of AGORA2 Acinetobacter baumannii Naval 83, a genome-scale metabolic model of Acinetobacter baumannii Naval 83, version 2.01. It holds 13 reactions and 12 genes.

reaction | equation | compartment | EC | gene rule | PMID
DB4PS: 3,4-Dihydroxy-2-butanone-4-phosphate synthase | D-ribulose 5-phosphate(2-) -> 3,4-dihydroxy-2-butanone 4-phosphate + Formate + H+ | cytosol | 4.1.99.12 | 903909.3."2005_6.peg or 903909.3.3861_6".peg | -
RBFSa: riboflavin synthase | 4-(1-D-Ribitylamino)-5-aminouracil + 3,4-dihydroxy-2-butanone 4-phosphate -> 6,7-Dimethyl-8-(1-D-ribityl)lumazine + 2 H2O + phosphate | cytosol | 2.5.1.9 | 903909.3.3860_8.peg | -
RBFSb: riboflavin synthase | 2 6,7-Dimethyl-8-(1-D-ribityl)lumazine -> 4-(1-D-Ribitylamino)-5-aminouracil + Riboflavin | cytosol | 2.5.1.9 | 903909.3.488_10.peg | -
RBFK: Riboflavin Kinase | ATP + Riboflavin -> ADP + FMN + H+ | cytosol | 2.7.1.26 | 903909.3.3647_17_19.peg | -
FMNAT: FMN Adenylyltransferase | ATP + FMN + H+ -> FAD + Diphosphate | cytosol | 2.7.7.2 | 903909.3.3647_17_19.peg | -
FMNRx: FMN reductase | FMN + H+ + NADH -> Reduced FMN + NAD+ | cytosol | 1.5.1.29 | ACINNAV83_RS17370 | -
DHPPDA2: diaminohydroxyphosphoribosylaminopryrimidine deaminase (25drapp) | 2,5-Diamino-6-(ribosylamino)-4-(3H)-pyrimidinone 5-phosphate + H2O + H+ -> 5-Amino-6-(5-phosphoribosylamino)uracil + Ammonium | cytosol | 3.5.4.26 | 903909.3.490_2_5.peg | -
APRAUR: 5-amino-6-(5-phosphoribosylamino)uracil reductase | 5-Amino-6-(5-phosphoribosylamino)uracil + H+ + NADPH -> 5-Amino-6-(5-phosphoribitylamino)uracil + NADP+ | cytosol | 1.1.1.193 | 903909.3.490_2_5.peg | -
PMDPHT: pyrimidine phosphatase | 5-Amino-6-(5-phosphoribitylamino)uracil + H2O -> 4-(1-D-Ribitylamino)-5-aminouracil + phosphate | cytosol | 3.1.3.- | - | -
GTPCII: GTP cyclohydrolase II | GTP + 3 H2O -> 2,5-Diamino-6-hydroxy-4-(5-phosphoribosylamino)-pyrimidine + Formate + 2 H+ + Diphosphate | cytosol | 3.5.4.25 | 903909.3."2681.peg or 903909.3.3861_6".peg | -
DHPPDA: diaminohydroxyphosphoribosylaminopyrimidine deaminase | 2,5-Diamino-6-hydroxy-4-(5-phosphoribosylamino)-pyrimidine + H2O + H+ -> 5-Amino-6-(5-phosphoribosylamino)uracil + Ammonium | cytosol | 3.5.4.26 | ACINNAV83_RS07555 and ACINNAV83_RS07555 | -
GTPDPK: GTP diphosphokinase | ATP + GTP -> AMP + Guanosine 3-diphosphate 5-triphosphate + H+ | cytosol | 2.7.6.5 | ACINNAV83_RS08595 or ACINNAV83_RS18005 | -
NTD5_a: 5-Nucleotidase (dTMP) | H2O + NMN -> phosphate + N-Ribosylnicotinamide | cytosol | 3.1.3.35, 3.1.3.5, 3.1.3.89 | ACINNAV83_RS09375 | -